Pathway: Metabolic pathways - Pseudomonas umsongensis (part 11 of 11)
KEGG pathway pum01100
Organism: Pseudomonas umsongensis (Prokaryotes > Bacteria > other Gammaproteobacteria > Pseudomonas)
The steps and any description are KEGG's general ones. This genome's genes are matched to them by orthology.
Only part of this genome's gene assignments is listed here.

[Further reactions]
- UDP-N-acetylmuramoyl-L-alanine <=> UDP-N-acetylmuramoyl-L-alanyl-D-glutamate. ATP + UDP-N-acetylmuramoyl-L-alanine + D-Glutamate <=> ADP + Orthophosphate + UDP-N-acetylmuramoyl-L-alanyl-D-glutamate (R02783, EC 6.3.2.9). Catalysed by UDP-N-acetylmuramoylalanine--D-glutamate ligase: HGP31_26080.
- UDP-N-acetylmuramoyl-L-alanyl-gamma-D-glutamyl-L-lysine <=> UDPMurNAc(oyl-L-Ala-D-gamma-Glu-L-Lys-D-Ala-D-Ala). ATP + UDP-N-acetylmuramoyl-L-alanyl-gamma-D-glutamyl-L-lysine + D-Alanyl-D-alanine <=> ADP + Orthophosphate + UDPMurNAc(oyl-L-Ala-D-gamma-Glu-L-Lys-D-Ala-D-Ala) (R04573, EC 6.3.2.10). Catalysed by UDP-N-acetylmuramoyl-tripeptide--D-alanyl-D-alanine ligase: HGP31_26090.
- UDPMurNAc(oyl-L-Ala-D-gamma-Glu-L-Lys-D-Ala-D-Ala) <=> MurAc(oyl-L-Ala-D-gamma-Glu-L-Lys-D-Ala-D-Ala)-diphospho-undecaprenol. UDPMurNAc(oyl-L-Ala-D-gamma-Glu-L-Lys-D-Ala-D-Ala) + di-trans,poly-cis-Undecaprenyl phosphate <=> UMP + MurAc(oyl-L-Ala-D-gamma-Glu-L-Lys-D-Ala-D-Ala)-diphospho-undecaprenol (R05629, EC 2.7.8.13). Catalysed by phospho-N-acetylmuramoyl-pentapeptide-transferase: HGP31_26085.
- MurAc(oyl-L-Ala-D-gamma-Glu-L-Lys-D-Ala-D-Ala)-diphospho-undecaprenol <=> Undecaprenyl-diphospho-N-acetylmuramoyl-(N-acetylglucosamine)-L-alanyl-gamma-D-glutamyl-L-lysyl-D-alanyl-D-alanine. MurAc(oyl-L-Ala-D-gamma-Glu-L-Lys-D-Ala-D-Ala)-diphospho-undecaprenol + UDP-N-acetyl-alpha-D-glucosamine <=> Undecaprenyl-diphospho-N-acetylmuramoyl-(N-acetylglucosamine)-L-alanyl-gamma-D-glutamyl-L-lysyl-D-alanyl-D-alanine + UDP (R05662, EC 2.4.1.227). Catalysed by UDP-N-acetylglucosamine--N-acetylmuramyl-(pentapeptide) pyrophosphoryl-undecaprenol N-acetylglucosamine transferase: murG.
- XTP <=> Xanthosine 5'-phosphate. XTP + H2O <=> Xanthosine 5'-phosphate + Diphosphate (R02720, EC 3.6.1.66). Catalysed by XTP/dITP diphosphohydrolase: rdgB.
- 5-Hydroxyindoleacetaldehyde <=> Serotonin. Serotonin + H2O + Oxygen <=> 5-Hydroxyindoleacetaldehyde + Ammonia + Hydrogen peroxide (R02908, EC 1.4.3.4). Catalysed by monoamine oxidase: HGP31_29195.
- Pantetheine <=> Pantetheine 4'-phosphate. ATP + Pantetheine <=> ADP + Pantetheine 4'-phosphate (R02971, EC 2.7.1.33). Catalysed by type III pantothenate kinase: HGP31_28300.
- UDP-N-acetylmuramoyl-L-alanine <=> UDP-N-acetylmuramate. ATP + UDP-N-acetylmuramate + L-Alanine <=> ADP + Orthophosphate + UDP-N-acetylmuramoyl-L-alanine (R03193, EC 6.3.2.8). Catalysed by UDP-N-acetylmuramate--alanine ligase: murC (HGP31_26065).
- 4-Trimethylammoniobutanal <=> 4-Trimethylammoniobutanoate. 4-Trimethylammoniobutanal + NAD+ + H2O <=> 4-Trimethylammoniobutanoate + NADH + H+ (R03283, EC 1.2.1.3). Catalysed by aldehyde dehydrogenase (NAD+): HGP31_12860, HGP31_15800, HGP31_15865, HGP31_19150.
- 4-Trimethylammoniobutanoate <=> Carnitine. 4-Trimethylammoniobutanoate + 2-Oxoglutarate + Oxygen <=> Carnitine + Succinate + CO2 (R02397, EC 1.14.11.1). Catalysed by gamma-butyrobetaine dioxygenase: HGP31_28945.
- 3-Hydroxyphenylacetate <=> 3,4-Dihydroxyphenylacetate. 3-Hydroxyphenylacetate + Oxygen + NADH + H+ <=> 3,4-Dihydroxyphenylacetate + NAD+ + H2O (R03299, EC 1.14.14.9). Catalysed by flavin reductase (NADH): hpaC.
- 2-Carboxy-2,5-dihydro-5-oxofuran-2-acetate <=> 3-Carboxy-cis,cis-muconate (R03307, EC 5.5.1.2). Catalysed by 3-carboxy-cis,cis-muconate cycloisomerase: HGP31_06890.
- 3-Carboxy-cis,cis-muconate <=> 3,4-Dihydroxybenzoate. 3,4-Dihydroxybenzoate + Oxygen <=> 3-Carboxy-cis,cis-muconate (R01631, EC 1.13.11.3). Catalysed by protocatechuate 3,4-dioxygenase, alpha subunit: pcaG (HGP31_06880), pcaG (HGP31_09930); protocatechuate 3,4-dioxygenase, beta subunit: pcaH (HGP31_06875), pcaH (HGP31_09935).
- 1-(1-Alkenyl)-sn-glycero-3-phosphoethanolamine <=> sn-Glycero-3-phosphoethanolamine. 1-(1-Alkenyl)-sn-glycero-3-phosphoethanolamine + H2O <=> Aldehyde + sn-Glycero-3-phosphoethanolamine (R03415, EC 3.3.2.2). Catalysed by alkenylglycerophosphocholine hydrolase: HGP31_05480.
- 2-Carboxy-2,5-dihydro-5-oxofuran-2-acetate <=> 2-Oxo-2,3-dihydrofuran-5-acetate. 2-Carboxy-2,5-dihydro-5-oxofuran-2-acetate <=> 2-Oxo-2,3-dihydrofuran-5-acetate + CO2 (R03470, EC 4.1.1.44). Catalysed by 4-carboxymuconolactone decarboxylase: HGP31_04370, pcaC (HGP31_06900), HGP31_12995.
- 3'-AMP <=> Adenosine. 3'-AMP + H2O <=> Adenosine + Orthophosphate (R01562, EC 3.1.3.6). Catalysed by 5'/3'-nucleotidase: surE.
- 3'-UMP <=> Uridine. 3'-UMP + H2O <=> Uridine + Orthophosphate (R01877, EC 3.1.3.6). Catalysed by 5'/3'-nucleotidase: surE.
- Cyanate <=> Carbamate. Cyanate + H+ + HCO3- <=> CO2 + Carbamate (R03546, EC 4.2.1.104). Catalysed by cyanate lyase: cynS (HGP31_15450).
- Carbamate <=> Carbamoyl phosphate. ATP + Carbamate <=> ADP + Carbamoyl phosphate (R01395, EC 2.7.2.2, 6.3.5.5). Catalysed by carbamate kinase: arcC; carbamoyl-phosphate synthase large subunit: carB; carbamoyl-phosphate synthase small subunit: carA.
- Hydrogen selenide <=> Selenophosphoric acid. ATP + Hydrogen selenide + H2O <=> AMP + Selenophosphoric acid + Orthophosphate (R03595, EC 2.7.9.3). Catalysed by selenide, water dikinase: selD (HGP31_09630).
- Selenophosphoric acid <=> L-Selenocysteinyl-tRNA(Sec). L-Seryl-tRNA(Sec) + Selenophosphoric acid <=> L-Selenocysteinyl-tRNA(Sec) + Orthophosphate (R08219, EC 2.9.1.1). Catalysed by L-seryl-tRNA(Ser) seleniumtransferase: HGP31_14890.
- Glutaminyl-tRNA <=> L-Glutamine. ATP + L-Glutamine + tRNA(Gln) <=> AMP + Diphosphate + Glutaminyl-tRNA (R03652, EC 6.1.1.18). Catalysed by glutaminyl-tRNA synthetase: HGP31_20375.
- Aminoacetone <=> Methylglyoxal. Aminoacetone + H2O + Oxygen <=> Methylglyoxal + Ammonia + Hydrogen peroxide (R02529, EC 1.4.3.21, 1.4.3.4). Catalysed by monoamine oxidase: HGP31_29195; primary-amine oxidase: HGP31_15280, tynA.
- Phylloquinone <=> Phylloquinol. Phylloquinone + NADH + H+ <=> Phylloquinol + NAD+ (R03816, EC 1.6.5.2). Catalysed by NAD(P)H dehydrogenase (quinone): HGP31_15840; NAD(P)H dehydrogenase (quinone): HGP31_12280, wrbA; NAD(P)H dehydrogenase (quinone): HGP31_15230.
- Glutaminyl-tRNA <=> L-Glutamyl-tRNA(Gln). Glutaminyl-tRNA + L-Glutamate + Orthophosphate + ADP <=> L-Glutamyl-tRNA(Gln) + L-Glutamine + ATP + H2O (R03905, EC 6.3.5.7). Catalysed by aspartyl-tRNA(Asn)/glutamyl-tRNA(Gln) amidotransferase subunit A: gatA (HGP31_04390); aspartyl-tRNA(Asn)/glutamyl-tRNA(Gln) amidotransferase subunit B: gatB (HGP31_04385); aspartyl-tRNA(Asn)/glutamyl-tRNA(Gln) amidotransferase subunit C: gatC (HGP31_04395).
- 3'-CMP <=> Cytidine. 3'-CMP + H2O <=> Cytidine + Orthophosphate (R02370, EC 3.1.3.6). Catalysed by 5'/3'-nucleotidase: surE.
- 2-Hydroxyglutarate <=> 2-Hydroxyglutaryl-CoA. Acetyl-CoA + 2-Hydroxyglutarate <=> Acetate + 2-Hydroxyglutaryl-CoA (R04000, EC 2.8.3.12). Catalysed by glutaconate CoA-transferase, subunit A: HGP31_06860; glutaconate CoA-transferase, subunit B: HGP31_06865.
- 3-Hydroxyisovaleryl-CoA <=> 3-Methylcrotonyl-CoA. 3-Hydroxyisovaleryl-CoA <=> 3-Methylcrotonyl-CoA + H2O (R04137, EC 4.2.1.17). Catalysed by enoyl-CoA hydratase: HGP31_16025, HGP31_20945, HGP31_21905; 3-hydroxyacyl-CoA dehydrogenase / enoyl-CoA hydratase / 3-hydroxybutyryl-CoA epimerase: HGP31_23025; 3-hydroxyacyl-CoA dehydrogenase / enoyl-CoA hydratase / 3-hydroxybutyryl-CoA epimerase / enoyl-CoA isomerase: fadB.
- 2-Aminoethylphosphonate <=> Phosphonoacetaldehyde. 2-Aminoethylphosphonate + Pyruvate <=> Phosphonoacetaldehyde + L-Alanine (R04152, EC 2.6.1.37). Catalysed by 2-aminoethylphosphonate-pyruvate transaminase: HGP31_10035, HGP31_20440.
- (2S,3S)-3-Hydroxy-2-methylbutanoyl-CoA <=> 2-Methylacetoacetyl-CoA. (2S,3S)-3-Hydroxy-2-methylbutanoyl-CoA + NAD+ <=> 2-Methylacetoacetyl-CoA + NADH + H+ (R04203, EC 1.1.1.35). Catalysed by 3-hydroxyacyl-CoA dehydrogenase / enoyl-CoA hydratase / 3-hydroxybutyryl-CoA epimerase: HGP31_23025; 3-hydroxyacyl-CoA dehydrogenase / enoyl-CoA hydratase / 3-hydroxybutyryl-CoA epimerase / enoyl-CoA isomerase: fadB.
- (2S,3S)-3-Hydroxy-2-methylbutanoyl-CoA <=> 2-Methylbut-2-enoyl-CoA. (2S,3S)-3-Hydroxy-2-methylbutanoyl-CoA <=> 2-Methylbut-2-enoyl-CoA + H2O (R04204, EC 4.2.1.17). Catalysed by enoyl-CoA hydratase: HGP31_16025, HGP31_20945, HGP31_21905; 3-hydroxyacyl-CoA dehydrogenase / enoyl-CoA hydratase / 3-hydroxybutyryl-CoA epimerase: HGP31_23025; 3-hydroxyacyl-CoA dehydrogenase / enoyl-CoA hydratase / 3-hydroxybutyryl-CoA epimerase / enoyl-CoA isomerase: fadB.
- 2-Methylbut-2-enoyl-CoA <=> (S)-2-Methylbutanoyl-CoA. (S)-2-Methylbutanoyl-CoA + Acceptor <=> 2-Methylbut-2-enoyl-CoA + Reduced acceptor (R03172, EC 1.3.8.1, 1.3.8.7). Catalysed by butyryl-CoA dehydrogenase: HGP31_16030; acyl-CoA dehydrogenase: HGP31_09210, HGP31_11035, HGP31_15885, HGP31_18900, HGP31_19250.
- trans-3-Hydroxy-L-proline <=> 1-Pyrroline-2-carboxylate. trans-3-Hydroxy-L-proline <=> 1-Pyrroline-2-carboxylate + H2O (R04374, EC 4.2.1.77). Catalysed by trans-L-3-hydroxyproline dehydratase: HGP31_13890.
- Phenylpropanoate <=> cis-3-(Carboxy-ethyl)-3,5-cyclo-hexadiene-1,2-diol. Phenylpropanoate + Oxygen + NADH + H+ <=> cis-3-(Carboxy-ethyl)-3,5-cyclo-hexadiene-1,2-diol + NAD+ (R06782, EC 1.14.12.19). Catalysed by 3-phenylpropionate/trans-cinnamate dioxygenase ferredoxin reductase component: HGP31_19035.
- 5-Hydroxyindoleacetaldehyde <=> 5-Hydroxyindoleacetate. 5-Hydroxyindoleacetaldehyde + NAD+ + H2O <=> 5-Hydroxyindoleacetate + H+ + NADH (R04903, EC 1.2.1.3). Catalysed by aldehyde dehydrogenase (NAD+): HGP31_12860, HGP31_15800, HGP31_15865, HGP31_19150.
- 5-Hydroxykynurenamine <=> 4,6-Dihydroxyquinoline. 5-Hydroxykynurenamine + H2O + Oxygen <=> 4,6-Dihydroxyquinoline + Ammonia + Hydrogen peroxide + H2O (R04908, EC 1.4.3.4). Catalysed by monoamine oxidase: HGP31_29195.
- Se-Methyl-L-selenocysteine <=> Methaneselenol. Se-Methyl-L-selenocysteine + H2O <=> Pyruvate + Ammonia + Methaneselenol (R09366, EC 4.4.1.1). Catalysed by cystathionine gamma-lyase: HGP31_18080.
- L-Selenocystathionine <=> Selenohomocysteine. L-Selenocystathionine + H2O <=> Selenohomocysteine + Ammonia + Pyruvate (R04941, EC 4.4.1.13). Catalysed by cysteine-S-conjugate beta-lyase: HGP31_14865.
- Selenohomocysteine <=> L-Selenomethionine. Selenohomocysteine + 5-Methyltetrahydropteroyltri-L-glutamate <=> L-Selenomethionine + Tetrahydropteroyltri-L-glutamate (R09365, EC 2.1.1.13, 2.1.1.14). Catalysed by 5-methyltetrahydrofolate--homocysteine methyltransferase: metH; 5-methyltetrahydropteroyltriglutamate--homocysteine methyltransferase: metE.
- L-Selenomethionine <=> Methaneselenol. L-Selenomethionine + H2O <=> Methaneselenol + Ammonia + 2-Oxobutanoate (R04770, EC 4.4.1.1). Catalysed by cystathionine gamma-lyase: HGP31_18080.
- L-Selenomethionine <=> Selenomethionyl-tRNA(Met). ATP + L-Selenomethionine + tRNA(Met) <=> AMP + Diphosphate + Selenomethionyl-tRNA(Met) (R04773, EC 6.1.1.10). Catalysed by methionyl-tRNA synthetase: metG (HGP31_25755).
- Guanosine 3'-phosphate <=> Guanosine. Guanosine 3'-phosphate + H2O <=> Guanosine + Orthophosphate (R02148, EC 3.1.3.6). Catalysed by 5'/3'-nucleotidase: surE.
- Ethanol <=> Acetaldehyde. Ethanol + 2 Ferricytochrome c <=> 2 Ferrocytochrome c + Acetaldehyde + 2 H+ (R05198, EC 1.1.2.8). Catalysed by alcohol dehydrogenase (cytochrome c): HGP31_20510, HGP31_20535.
- trans-3-Chloroacrylic acid <=> trans-3-Chloroallyl aldehyde. trans-3-Chloroallyl aldehyde + H2O <=> trans-3-Chloroacrylic acid + 2 H+ (R05237, EC 1.2.1.3). Catalysed by aldehyde dehydrogenase (NAD+): HGP31_12860, HGP31_15800, HGP31_15865, HGP31_19150.
- trans-3-Chloroallyl aldehyde <=> trans-3-Chloro-2-propene-1-ol. trans-3-Chloro-2-propene-1-ol + NAD+ <=> trans-3-Chloroallyl aldehyde + NADH + H+ (R05233, EC 1.1.1.1). Catalysed by S-(hydroxymethyl)glutathione dehydrogenase / alcohol dehydrogenase: HGP31_06050; alcohol dehydrogenase, propanol-preferring: HGP31_09840.
- cis-3-Chloroacrylic acid <=> cis-3-Chloroallyl aldehyde. cis-3-Chloroallyl aldehyde + H2O <=> cis-3-Chloroacrylic acid + 2 H+ (R05238, EC 1.2.1.3). Catalysed by aldehyde dehydrogenase (NAD+): HGP31_12860, HGP31_15800, HGP31_15865, HGP31_19150.
- cis-3-Chloroallyl aldehyde <=> cis-3-Chloro-2-propene-1-ol. cis-3-Chloro-2-propene-1-ol + NAD+ <=> cis-3-Chloroallyl aldehyde + NADH + H+ (R05234, EC 1.1.1.1). Catalysed by S-(hydroxymethyl)glutathione dehydrogenase / alcohol dehydrogenase: HGP31_06050; alcohol dehydrogenase, propanol-preferring: HGP31_09840.
- Chloroacetic acid <=> Chloroacetaldehyde. Chloroacetaldehyde + NAD+ + H2O <=> Chloroacetic acid + NADH + H+ (R05286, EC 1.2.1.3). Catalysed by aldehyde dehydrogenase (NAD+): HGP31_12860, HGP31_15800, HGP31_15865, HGP31_19150.
- Chloroacetaldehyde <=> 2-Chloroethanol. 2-Chloroethanol + 2 Ferricytochrome c <=> Chloroacetaldehyde + 2 Ferrocytochrome c + 2 H+ (R05285, EC 1.1.2.8). Catalysed by alcohol dehydrogenase (cytochrome c): HGP31_20510, HGP31_20535.
- 2-Chloromaleylacetate <=> 2-Maleylacetate. 2-Chloromaleylacetate + NADH <=> 2-Maleylacetate + NAD+ + Cl- (R05355, EC 1.3.1.32). Catalysed by maleylacetate reductase: HGP31_15795.
- cis-2-Chloro-4-carboxymethylenebut-2-en-1,4-olide <=> 2-Chloromaleylacetate. cis-2-Chloro-4-carboxymethylenebut-2-en-1,4-olide + H2O <=> 2-Chloromaleylacetate (R05511, EC 3.1.1.45). Catalysed by carboxymethylenebutenolidase: HGP31_17950.
- D-Galactarate <=> 5-Dehydro-4-deoxy-D-glucarate. D-Galactarate <=> 5-Dehydro-4-deoxy-D-glucarate + H2O (R05608, EC 4.2.1.42). Catalysed by galactarate dehydratase: garD (HGP31_04355).
- Cobalt-precorrin 3 <=> Cobalt-precorrin 4. Cobalt-precorrin 3 + S-Adenosyl-L-methionine <=> Cobalt-precorrin 4 + S-Adenosyl-L-homocysteine (R05809, EC 2.1.1.131). Catalysed by cobalt-precorrin 5A hydrolase / cobalt-factor III methyltransferase / precorrin-3B C17-methyltransferase: cobJ.
- L-Allothreonine <=> Glycine. L-Allothreonine <=> Glycine + Acetaldehyde (R06171, EC 4.1.2.48). Catalysed by threonine aldolase: ltaE, HGP31_28855.
- 2-Fluorobenzoate <=> 2-Fluorocyclohexadiene-cis,cis-1,2-diol-1-carboxylate. 2-Fluorobenzoate + NADH + H+ + Oxygen <=> 2-Fluorocyclohexadiene-cis,cis-1,2-diol-1-carboxylate + NAD+ (R08100, EC 1.14.12.10). Catalysed by benzoate/toluate 1,2-dioxygenase subunit alpha: benA; benzoate/toluate 1,2-dioxygenase subunit beta: benB; benzoate/toluate 1,2-dioxygenase reductase component: HGP31_18595.
- 3-Fluorobenzoate <=> 5-Fluorocyclohexadiene-cis,cis-1,2-diol-1-carboxylate. 3-Fluorobenzoate + NADH + H+ + Oxygen <=> 5-Fluorocyclohexadiene-cis,cis-1,2-diol-1-carboxylate + NAD+ (R08109, EC 1.14.12.10). Catalysed by benzoate/toluate 1,2-dioxygenase subunit alpha: benA; benzoate/toluate 1,2-dioxygenase subunit beta: benB; benzoate/toluate 1,2-dioxygenase reductase component: HGP31_18595.
- 5-Fluorocyclohexadiene-cis,cis-1,2-diol-1-carboxylate <=> 4-Fluorocatechol. 5-Fluorocyclohexadiene-cis,cis-1,2-diol-1-carboxylate + NAD+ <=> 4-Fluorocatechol + NADH + CO2 + H+ (R08112, EC 1.3.1.25). Catalysed by dihydroxycyclohexadiene carboxylate dehydrogenase: HGP31_18590.
- 4-Fluorocatechol <=> 3-Fluoro-cis,cis-muconate. 4-Fluorocatechol + Oxygen <=> 3-Fluoro-cis,cis-muconate (R08115, EC 1.13.11.1). Catalysed by catechol 1,2-dioxygenase: catA.
- 3-Fluoro-cis,cis-muconate <=> 4-Fluoromuconolactone (R08116, EC 5.5.1.1). Catalysed by muconate cycloisomerase: HGP31_18625.
- 4-Fluoromuconolactone <=> 2-Maleylacetate. 4-Fluoromuconolactone + H2O <=> 2-Maleylacetate + Hydrofluoric acid (R08121, EC 3.1.1.45). Catalysed by carboxymethylenebutenolidase: HGP31_17950.
- 4-Fluorobenzoate <=> 4-Fluorocyclohexadiene-cis,cis-1,2-diol-1-carboxylate. 4-Fluorobenzoate + NADH + H+ + Oxygen <=> 4-Fluorocyclohexadiene-cis,cis-1,2-diol-1-carboxylate + NAD+ (R08110, EC 1.14.12.10). Catalysed by benzoate/toluate 1,2-dioxygenase subunit alpha: benA; benzoate/toluate 1,2-dioxygenase subunit beta: benB; benzoate/toluate 1,2-dioxygenase reductase component: HGP31_18595.
- 4-Fluorocyclohexadiene-cis,cis-1,2-diol-1-carboxylate <=> 4-Fluorocatechol. 4-Fluorocyclohexadiene-cis,cis-1,2-diol-1-carboxylate + NAD+ <=> 4-Fluorocatechol + NADH + CO2 + H+ (R08113, EC 1.3.1.25). Catalysed by dihydroxycyclohexadiene carboxylate dehydrogenase: HGP31_18590.
- FADH2 <=> FAD. FADH2 + NAD+ <=> FAD + NADH + H+ (R09748, EC 1.5.1.36). Catalysed by flavin reductase (NADH): hpaC.
- Reduced riboflavin <=> Riboflavin. Reduced riboflavin + NAD+ <=> Riboflavin + NADH + H+ (R09750, EC 1.5.1.36). Catalysed by flavin reductase (NADH): hpaC.
- Linamarin <=> Acetone cyanohydrin. Linamarin + H2O <=> Acetone cyanohydrin + beta-D-Glucose (R10040, EC 3.2.1.21). Catalysed by beta-glucosidase: bglX.
- (2-Amino-1-hydroxyethyl)phosphonate <=> Glycine. (2-Amino-1-hydroxyethyl)phosphonate + Oxygen <=> Glycine + Orthophosphate (R10722, EC 1.13.11.78). Catalysed by 2-amino-1-hydroxyethylphosphonate dioxygenase (glycine-forming): HGP31_29605.
- L-Allothreonine <=> L-2-Amino-3-oxobutanoic acid. L-Allothreonine + NADP+ <=> L-2-Amino-3-oxobutanoic acid + NADPH + H+ (R10851, EC 1.1.1.381). Catalysed by 3-hydroxy acid dehydrogenase / malonic semialdehyde reductase: HGP31_03050.
- (S)-2-Aminobutanoate <=> 2-Oxobutanoate. (S)-2-Aminobutanoate + 2-Oxoglutarate <=> 2-Oxobutanoate + L-Glutamate (R10991, EC 2.6.1.42). Catalysed by branched-chain amino acid aminotransferase: HGP31_05090, HGP31_14015.
- (S)-2-Aminobutanoate <=> gamma-L-Glutamyl-L-2-aminobutyrate. ATP + L-Glutamate + (S)-2-Aminobutanoate <=> ADP + Orthophosphate + gamma-L-Glutamyl-L-2-aminobutyrate (R10993, EC 6.3.2.2). Catalysed by glutamate---cysteine ligase: HGP31_01575.
- gamma-L-Glutamyl-L-2-aminobutyrate <=> Ophthalmate. ATP + gamma-L-Glutamyl-L-2-aminobutyrate + Glycine <=> ADP + Orthophosphate + Ophthalmate (R10994, EC 6.3.2.3). Catalysed by glutathione synthase: gshB.
- H. pylori KDO2-lipid IVA <=> Stearoyl-KDO2-lipid IVA. Octadecanoyl-[acyl-carrier protein] + H. pylori KDO2-lipid IVA <=> Stearoyl-KDO2-lipid IVA + Acyl-carrier protein (R12193, EC 2.3.1.-). Catalysed by Kdo2-lipid IVA lauroyltransferase/acyltransferase: HGP31_00660, HGP31_21265.
- Acyl-[acyl-carrier protein] <=> Acyl phosphate. Acyl-[acyl-carrier protein] + Orthophosphate <=> Acyl phosphate + Acyl-carrier protein (R12240, EC 2.3.1.274). Catalysed by phosphate acyltransferase: plsX (HGP31_23940).
- Daidzin <=> Daidzein. Daidzin + H2O <=> Daidzein + beta-D-Glucose (R13051, EC 3.2.1.21). Catalysed by beta-glucosidase: bglX.
- D-Cysteate <=> Pyruvate. D-Cysteate + H2O <=> Pyruvate + HSO3- + Ammonia (R13759). Catalysed by L-cysteate sulfo-lyase: HGP31_13520.
- Acyl-[acyl-carrier protein] + Malonyl-[acyl-carrier protein] <=> 3-Oxoacyl-[acyl-carrier protein] + CO2 + Acyl-carrier protein (R02768, EC 2.3.1.179, 2.3.1.41). Catalysed by 3-oxoacyl-[acyl-carrier-protein] synthase I: HGP31_02415, fabB; 3-oxoacyl-[acyl-carrier-protein] synthase II: HGP31_02400, fabF.

[Other genes on the map]
- ccoN (HGP31_09275): cytochrome-c oxidase, cbb3-type subunit I [K00404; EC 7.1.1.9]
- ccoN (HGP31_09295): cytochrome-c oxidase, cbb3-type subunit I [K00404; EC 7.1.1.9]
- ccoN (HGP31_14650): cytochrome-c oxidase, cbb3-type subunit I [K00404; EC 7.1.1.9]
- ccoO (HGP31_09270): cytochrome c oxidase cbb3-type subunit II [K00405]
- ccoO (HGP31_09290): cytochrome c oxidase cbb3-type subunit II [K00405]
- ccoP (HGP31_09260): cytochrome c oxidase cbb3-type subunit III [K00406]
- ccoP (HGP31_09280): cytochrome c oxidase cbb3-type subunit III [K00406]
- petA (HGP31_26170): ubiquinol-cytochrome c reductase iron-sulfur subunit [K00411; EC 7.1.1.8]
- HGP31_01365: acyl-CoA desaturase [K00507; EC 1.14.19.1]
- atpB (HGP31_00560): F-type H+-transporting ATPase subunit a [K02108]
- HGP31_00550: F0F1 ATP synthase subunit B [K02109]
- atpE (HGP31_00555): F-type H+-transporting ATPase subunit c [K02110]
- atpA (HGP31_00540): F0F1 ATP synthase subunit alpha [K02111; EC 7.1.2.2, 7.2.2.1]
- atpD (HGP31_00530): F0F1 ATP synthase subunit beta [K02112; EC 7.1.2.2, 7.2.2.1]
- atpG (HGP31_00535): F-type H+-transporting ATPase subunit gamma [K02115]
- ctaD (HGP31_00970): cytochrome c oxidase subunit I [K02274; EC 7.1.1.9]
- ctaD (HGP31_26795): cytochrome c oxidase subunit I [K02274; EC 7.1.1.9]
- coxB (HGP31_00975): cytochrome c oxidase subunit II [K02275; EC 7.1.1.9]
- HGP31_26800: cytochrome c oxidase subunit II [K02275; EC 7.1.1.9]
- HGP31_00960: cytochrome c oxidase subunit 3 [K02276; EC 7.1.1.9]
- HGP31_26785: bb3-type cytochrome oxidase subunit IV [K02276; EC 7.1.1.9]
- HGP31_26790: cytochrome C oxidase subunit III [K02276; EC 7.1.1.9]
- HGP31_26780: cytochrome C oxidase subunit IV [K02277; EC 7.1.1.9]
- HGP31_05040: cytochrome o ubiquinol oxidase subunit III [K02299]
- cyoD (HGP31_05045): cytochrome o ubiquinol oxidase subunit IV [K02300]
- waaC (HGP31_02590): lipopolysaccharide heptosyltransferase I [K02841; EC 2.4.99.23]
- waaF (HGP31_02585): lipopolysaccharide heptosyltransferase II [K02843; EC 2.4.99.24]
- HGP31_02595: glycosyltransferase family 4 protein [K02844; EC 2.4.1.-]
- rfaP (HGP31_02600): lipopolysaccharide core heptose(I) kinase RfaP [K02848; EC 2.7.1.235]
- HGP31_26100: penicillin-binding protein 2 [K03587; EC 3.4.16.4]
- mtgA (HGP31_29435): monofunctional biosynthetic peptidoglycan transglycosylase [K03814; EC 2.4.99.28]
- HGP31_09950: aromatic ring-hydroxylating dioxygenase subunit alpha [K03862; EC 1.14.13.82]
- HGP31_18530: NAD(P)/FAD-dependent oxidoreductase [K03885; EC 1.6.5.9]
- HGP31_19925: NAD(P)/FAD-dependent oxidoreductase [K03885; EC 1.6.5.9]
- HGP31_26855: NAD(P)/FAD-dependent oxidoreductase [K03885; EC 1.6.5.9]
- mrcB (HGP31_26635): penicillin-binding protein 1B [K05365; EC 2.4.99.28, 3.4.16.4]
- HGP31_02270: penicillin-binding protein 1A [K05366; EC 2.4.99.28, 3.4.16.4]
- mrdA (HGP31_22260): penicillin-binding protein 2 [K05515; EC 3.4.16.4]
- mrdA (HGP31_27640): penicillin-binding protein 2 [K05515; EC 3.4.16.4]
- HGP31_27620: D-alanyl-D-alanine carboxypeptidase [K07258; EC 3.4.16.4]
- dacB (HGP31_22615): D-alanyl-D-alanine carboxypeptidase/D-alanyl-D-alanine-endopeptidase [K07259; EC 3.4.16.4, 3.4.21.-]
- HGP31_18230: c-type cytochrome [K08738]
- HGP31_19950: cytochrome c family protein [K08738]
- HGP31_22075: SidA/IucD/PvdA family monooxygenase [K10531; EC 1.14.13.195, 1.14.13.196]
- HGP31_06520: AGE family epimerase/isomerase [K18479; EC 5.3.1.31]

[Modules complete in this genome]
- Valine/isoleucine biosynthesis, pyruvate => valine / 2-oxobutanoate => isoleucine (M00019)
- Serine biosynthesis, glycerate-3P => serine (M00020)
- Cysteine biosynthesis, serine => cysteine (M00021)
- Shikimate pathway, phosphoenolpyruvate + erythrose-4P => chorismate (M00022)
- Tryptophan biosynthesis, chorismate => tryptophan (M00023)
- Phenylalanine biosynthesis, chorismate => phenylpyruvate => phenylalanine (M00024)
- Riboflavin biosynthesis, plants and bacteria, GTP => riboflavin/FMN/FAD (M00125)
- Tetrahydrofolate biosynthesis, GTP => THF (M00126)
- Histidine biosynthesis, PRPP => histidine (M00026)
- Ornithine biosynthesis, glutamate => ornithine (M00028)
- Methionine degradation (M00035)
- Pyrimidine degradation, uracil => beta-alanine, thymine => 3-aminoisobutanoate (M00046)
- De novo purine biosynthesis, PRPP + glutamine => IMP (M00048)
- Adenine ribonucleotide biosynthesis, IMP => ADP,ATP (M00049)
- Guanine ribonucleotide biosynthesis, IMP => GDP,GTP (M00050)
- Pyrimidine ribonucleotide biosynthesis, UMP => UDP/UTP,CDP/CTP (M00052)
- Cytochrome c oxidase, cbb3-type (M00156)
- Deoxyribonucleotide biosynthesis, ADP/GDP/CDP/UDP => dATP/dGTP/dCTP/dUTP (M00053)
- Leucine degradation, leucine => acetoacetate + acetyl-CoA (M00036)
- Tyrosine biosynthesis, chorismate => arogenate => tyrosine (M00040)
- beta-Oxidation, acyl-CoA synthesis (M00086)
- CMP-KDO biosynthesis, ribulose-5P => CMP-KDO (M00063)
- Cysteine biosynthesis, homocysteine + serine => cysteine (M00338)
- Tyrosine degradation, tyrosine => homogentisate (M00044)
- Histidine degradation, histidine => N-formiminoglutamate => glutamate (M00045)
- NADH:quinone oxidoreductase, prokaryotes (M00144)
- Succinate dehydrogenase, prokaryotes (M00149)
- Citrate cycle, first carbon oxidation, oxaloacetate => 2-oxoglutarate (M00010)
- Citrate cycle, second carbon oxidation, 2-oxoglutarate => oxaloacetate (M00011)
- Glycolysis, core module involving three-carbon compounds (M00002)
- Gluconeogenesis, oxaloacetate => fructose-6P (M00003)
- Pentose phosphate pathway (Pentose phosphate cycle) (M00004)
- PRPP biosynthesis, ribose-5P => PRPP (M00005)
- Pentose phosphate pathway, oxidative phase, glucose-6P => ribulose-5P (M00006)
- NAD biosynthesis, aspartate => quinolinate => NAD (M00115)
- Ubiquinone biosynthesis, prokaryotes, chorismate (+ polyprenyl-PP) => ubiquinol (M00117)
- Glutathione biosynthesis, glutamate => glutathione (M00118)
- Pentose phosphate pathway, non-oxidative phase, fructose-6P => ribose-5P (M00007)
- Entner-Doudoroff pathway, glucose-6P => glyceraldehyde-3P + pyruvate (M00008)
- Citrate cycle (TCA cycle, Krebs cycle) (M00009)
- Proline biosynthesis, glutamate => proline (M00015)
- Lysine biosynthesis, succinyl-DAP pathway, aspartate => lysine (M00016)
- Threonine biosynthesis, aspartate => homoserine => threonine (M00018)
- Coenzyme A biosynthesis, pantothenate => CoA (M00120)
- Heme biosynthesis, plants and bacteria, glutamate => heme (M00121)
- Cobalamin biosynthesis, cobyrinate a,c-diamide => cobalamin (M00122)
- Biotin biosynthesis, pimeloyl-ACP/CoA => biotin (M00123)
- Pyridoxal phosphate biosynthesis, erythrose-4P => pyridoxal-P (M00124)
- Assimilatory sulfate reduction, sulfate => H2S (M00176)
- Cytochrome bc1 complex respiratory unit (M00151)
- Cytochrome c oxidase, prokaryotes (M00155)
- Benzene degradation, benzene => catechol (M00548)
- UDP-Glc biosynthesis, Glc => UDP-Glc (M00549)
- Galactonate degradation, De Ley-Doudoroff pathway, galactonate => glycerate-3P (M00552)
- Betaine biosynthesis, choline => betaine (M00555)
- Glycine cleavage system (M00621)
- Cytochrome o ubiquinol oxidase (M00417)
- Dissimilatory nitrate reduction, nitrate => ammonia (M00530)
- Benzoate degradation, benzoate => catechol / methylbenzoate => methylcatechol (M00551)
- Anthranilate degradation, anthranilate => catechol (M00637)
- Catechol ortho-cleavage, catechol => 3-oxoadipate (M00568)
- Isoleucine biosynthesis, threonine => 2-oxobutanoate => isoleucine (M00570)
- Pimeloyl-ACP biosynthesis, BioC-BioH pathway, malonyl-ACP => pimeloyl-ACP (M00572)
- F-type ATPase, prokaryotes and chloroplasts (M00157)
- Leucine biosynthesis, 2-oxoisovalerate => 2-oxoisocaproate (M00432)
- Fatty acid biosynthesis, initiation (M00082)
- Fatty acid biosynthesis, elongation (M00083)
- Pyruvate oxidation, pyruvate => acetyl-CoA (M00307)
- beta-Oxidation (M00087)
- Phosphatidylethanolamine (PE) biosynthesis, PA => PS => PE (M00093)
- Arginine biosynthesis, ornithine => arginine (M00844)
- Siroheme biosynthesis, glutamyl-tRNA => siroheme (M00846)
- dTDP-L-Rha biosynthesis, Glc-1P => dTDP-L-Rha (M00793)
- Arginine succinyltransferase pathway, arginine => glutamate (M00879)
- Lipoic acid biosynthesis, plants and bacteria, octanoyl-ACP => dihydrolipoyl-E2/H (M00881)
- Molybdenum cofactor biosynthesis, GTP => molybdenum cofactor (M00880)
- Pyrimidine deoxyribonucleotide biosynthesis, UDP => dTTP (M00938)
- Betaine degradation, bacteria, betaine => pyruvate (M00975)
- UDP-L-FucNAc biosynthesis, UDP-GlcNAc => UDP-L-FucNAc (M00923)
- D-Arginine racemization, D-arginine => L-arginine (M00947)
- Proline degradation, proline => glutamate (M00970)
- Lysine degradation, bacteria, L-lysine => glutarate => succinate/acetyl-CoA (M00957)
- Guanine ribonucleotide degradation, GMP => Urate (M00959)
- UDP-GlcNAc biosynthesis, prokaryotes, Fru-6P => UDP-GlcNAc (M00909)
- Adenine ribonucleotide degradation, AMP => Urate (M00958)
- Ectoine degradation, ectoine => aspartate (M00919)
- UDP-MurNAc biosynthesis, Fru-6P => UDP-MurNAc (M00995)
- PreQ1 biosynthesis, GTP => 7-Aminomethyl-7-deazaguanine (M00988)
- UDP-GlcA/GalA biosynthesis, UDP-Glc => UDP-GlcA => UDP-GalA (M00999)
- UDP-QuiNAc biosynthesis, UDP-GlcNAc => UDP-QuiNAc (M01009)
- UDP-MurNAc biosynthesis, anhMurNAc => UDP-MurNAc (M00996)
- Methylcitrate cycle (M00982)
- GDP-Man biosynthesis, Fru-6P => GDP-Man (M01000)
- GDP-6-deoxy-Tal biosynthesis, GDP-Man => GDP-6-deoxy-Tal (M01019)

[Related pathways]
- Glycolysis / Gluconeogenesis; Citrate cycle (TCA cycle); Pentose phosphate pathway; Pentose and glucuronate interconversions; Fructose and mannose metabolism; Galactose metabolism; Ascorbate and aldarate metabolism; Fatty acid biosynthesis; Fatty acid degradation; Secondary bile acid biosynthesis; Ubiquinone and other terpenoid-quinone biosynthesis; Oxidative phosphorylation; Arginine biosynthesis; Purine metabolism; Pyrimidine metabolism; Alanine, aspartate and glutamate metabolism; Glycine, serine and threonine metabolism; Monobactam biosynthesis; Cysteine and methionine metabolism; Valine, leucine and isoleucine degradation; Valine, leucine and isoleucine biosynthesis; Lysine biosynthesis; Lysine degradation; Arginine and proline metabolism; Carbapenem biosynthesis; Histidine metabolism; Tyrosine metabolism; Phenylalanine metabolism; Chlorocyclohexane and chlorobenzene degradation; Benzoate degradation; Fluorobenzoate degradation; Tryptophan metabolism; Phenylalanine, tyrosine and tryptophan biosynthesis; Novobiocin biosynthesis; beta-Alanine metabolism; Taurine and hypotaurine metabolism; Phosphonate and phosphinate metabolism; Selenocompound metabolism; Cyanoamino acid metabolism; D-Amino acid metabolism; Glutathione metabolism; Starch and sucrose metabolism; Amino sugar and nucleotide sugar metabolism; Streptomycin biosynthesis; Polyketide sugar unit biosynthesis; Acarbose and validamycin biosynthesis; Lipopolysaccharide biosynthesis; O-Antigen nucleotide sugar biosynthesis; Exopolysaccharide biosynthesis; Peptidoglycan biosynthesis; Teichoic acid biosynthesis; Glycerolipid metabolism; Inositol phosphate metabolism; Glycerophospholipid metabolism; Ether lipid metabolism; alpha-Linolenic acid metabolism; Pyruvate metabolism; Dioxin degradation; Xylene degradation; Toluene degradation; Chloroalkane and chloroalkene degradation; Naphthalene degradation; Aminobenzoate degradation; Glyoxylate and dicarboxylate metabolism; Nitrotoluene degradation; Propanoate metabolism; Styrene degradation; Butanoate metabolism; C5-Branched dibasic acid metabolism; One carbon pool by folate; Methane metabolism; Carbon fixation by Calvin cycle; Other carbon fixation pathways; Thiamine metabolism; Riboflavin metabolism; Vitamin B6 metabolism; Nicotinate and nicotinamide metabolism; Pantothenate and CoA biosynthesis; Biotin metabolism; Lipoic acid metabolism; Folate biosynthesis; Atrazine degradation; Porphyrin metabolism; Terpenoid backbone biosynthesis; Limonene degradation; Pinene, camphor and geraniol degradation; Nitrogen metabolism; Sulfur metabolism; Caprolactam degradation; Degradation of flavonoids; Steroid degradation; Biosynthesis of various plant secondary metabolites; Biosynthesis of unsaturated fatty acids; Biosynthesis of siderophore group nonribosomal peptides
